L_lactis_NZ9000 (DriesClose/Validation-PaRMMoSaHN): UTP and CTP dephosphorylation II
Organism: an organism or community that the file does not name
12 reactions and 18 genes.

- H2O + ATP -> Phosphate + H+ + ADP in the cytosol. ATP phosphohydrolase (protein-secreting) (EC 7.1.2.2, 3.6.3.14), encoded by (KDHFCO_10065 and KDHFCO_10075) or KDHFCO_01420 or KDHFCO_01425 or KDHFCO_01725 or KDHFCO_01730 or KDHFCO_06260 or KDHFCO_06265 or KDHFCO_06510 or KDHFCO_08035 or KDHFCO_08250 or KDHFCO_08415 or KDHFCO_09605 or KDHFCO_09810 or KDHFCO_09815 or KDHFCO_10050 or KDHFCO_10265.
- H2O + UDP -> Phosphate + 2 H+ + UMP in the cytosol. UDP phosphohydrolase (EC 3.6.1.6), encoded by KDHFCO_08035.
- H2O + UTP -> Phosphate + H+ + UDP in the cytosol. UTP phosphohydrolase (EC 3.6.1.15), encoded by KDHFCO_08035.
- H2O + GDP -> Phosphate + 2 H+ + GMP in the cytosol. GDP phosphohydrolase (EC 3.6.1.6), encoded by KDHFCO_08035.
- H2O + GTP -> Phosphate + H+ + GDP in the cytosol. GTP phosphohydrolase (vesicle-releasing) (EC 3.6.1.15), encoded by KDHFCO_08035.
- ATP + NH3 + UTP -> Phosphate + 2 H+ + ADP + CTP in the cytosol. UTP:ammonia ligase(ADP-forming) (EC 6.3.4.2), encoded by KDHFCO_02430.
- H2O + CTP -> Phosphate + H+ + CDP in the cytosol. CTP phosphohydrolase (EC 3.6.1.15), encoded by KDHFCO_08035.
- H2O + CDP -> Phosphate + 2 H+ + CMP in the cytosol. CDP phosphohydrolase (EC 3.6.1.6), encoded by KDHFCO_08035.
- H2O + ATP + L-Glutamine + UTP -> Phosphate + 2 H+ + ADP + L-Glutamate + CTP in the cytosol. UTP:L-glutamine amido-ligase (ADP-forming) (EC 6.3.4.2), encoded by KDHFCO_02430.
- H2O + ITP -> Phosphate + H+ + IDP in the cytosol. ITP phosphohydrolase (EC 3.6.1.15), encoded by KDHFCO_08035.
- H2O + IDP -> Phosphate + 2 H+ + IMP in the cytosol. IDP phosphohydrolase (EC 3.6.1.6), encoded by KDHFCO_08035.
- H2O + dTDP -> Phosphate + 2 H+ + dTMP in the cytosol. dTDP phosphohydrolase (EC 3.6.1.6), encoded by KDHFCO_08035.